# Methylglyoxal Degradation IV (SMP0530415)

Organism: Buchnera aphidicola str. Sg (Schizaphis graminum)
Category: Metabolite Pathway / Metabolic
Propagated by homology from SMP0002090

## Summary
Methylglyoxal, also known as pyruvaldehyde, is a cytotoxic compound derived from pyruvic acid. In E. coli, there are at least eight pathways that are responsible for the detoxification of methylglyoxal. The first reaction in this pathway is the reduction of pyruvaldehyde to (S)-lactaldehyde, along with the cofactor NADH, catalyzed by 2,5-diketo-D-gluconic acid reductase subunits A and B. Following this, (S)-lactaldehyde is dehydrogenated into L-lactic acid by the lactaldehyde dehydrogenase enzyme, also using NAD as a cofactor. Finally, L-lactic acid is converted to pyruvic acid by L-lactate dehydrogenase in a reaction involving the reduction of an electron acceptor. Pyruvic acid is then used in glycolysis and pyruvate dehydrogenase pathways.